A KEGG organism pathway
Organism: Herbaspirillum seropedicae SmR1 (Prokaryotes > Bacteria > Betaproteobacteria > Herbaspirillum) (part 7 of 9)
Projected from a reference pathway through KEGG orthologs, so not all of it need apply to this organism.

Further reactions:
Pyruvate <=> Acetate. Pyruvate + Ubiquinone + H2O <=> Acetate + Ubiquinol + CO2 (R03145, EC 1.2.5.1). Catalysed by pyruvate dehydrogenase (quinone): poxB (Hsero_2269).
L-Cysteine + [Enzyme]-cysteine <=> [Enzyme]-S-sulfanylcysteine. [Enzyme]-cysteine + L-Cysteine <=> [Enzyme]-S-sulfanylcysteine + L-Alanine (R07460, EC 2.8.1.7). Catalysed by cysteine desulfurase: iscS (Hsero_1561), nifS (Hsero_2829), nifS2 (Hsero_2863), iscS1 (Hsero_3144).
Pyruvate <=> (R)-Lactate. (R)-Lactate + Quinone <=> Pyruvate + Hydroquinone (R11591, EC 1.1.5.12). Catalysed by D-lactate dehydrogenase (quinone): dld.
Phosphoenolpyruvate <=> Pyruvate. Nucleoside triphosphate + Pyruvate <=> NDP + Phosphoenolpyruvate (R02320, EC 2.7.1.40). Catalysed by pyruvate kinase: pykA.
Oxaloacetate <=> L-Aspartate. L-Aspartate + H2O + Oxygen <=> Oxaloacetate + Ammonia + Hydrogen peroxide (R00357, EC 1.4.3.16). Catalysed by L-aspartate oxidase: nadB.
2-Oxoglutarate <=> Succinyl-CoA. 2-Oxoglutarate + CoA + NAD+ <=> Succinyl-CoA + CO2 + NADH + H+ (R08549, EC 1.2.1.105). Catalysed by 2-oxoglutarate dehydrogenase E1 component: sucA; dihydrolipoyl dehydrogenase: lpdA; 2-oxoglutarate dehydrogenase E2 component (dihydrolipoamide succinyltransferase): sucB.
D-Glutamate <=> D-Glutamine. D-Glutamine + H2O <=> D-Glutamate + Ammonia (R01579, EC 3.5.1.2, 3.5.1.38). Catalysed by glutaminase: glsA; glutamin-(asparagin-)ase: ansB.
(3S)-Citramalyl-CoA <=> (S)-2-Methylmalate. Succinyl-CoA + (S)-2-Methylmalate <=> Succinate + (3S)-Citramalyl-CoA (R03154, EC 2.8.3.22). Catalysed by itaconate CoA-transferase: caiB (Hsero_2797).
Succinate semialdehyde <=> 2,4-Dihydroxyhept-2-enedioate. Succinate semialdehyde + Pyruvate <=> 2,4-Dihydroxyhept-2-enedioate (R01647, EC 4.1.2.52). Catalysed by 4-hydroxy-2-oxoheptanedioate aldolase: hpcH (Hsero_0323).
4-Hydroxybutanoic acid <=> Succinate semialdehyde. 4-Hydroxybutanoic acid + NAD+ <=> Succinate semialdehyde + NADH + H+ (R01644, EC 1.1.1.61). Catalysed by 4-hydroxybutyrate dehydrogenase: gbd (Hsero_0146).
2-Methylpropanoyl-CoA <=> 2-Methylprop-2-enoyl-CoA. 2-Methylpropanoyl-CoA + Acceptor <=> 2-Methylprop-2-enoyl-CoA + Reduced acceptor (R02661, EC 1.3.8.1, 1.3.8.7). Catalysed by butyryl-CoA dehydrogenase: Hsero_0927; acyl-CoA dehydrogenase: caiA.
2-Methylprop-2-enoyl-CoA <=> (S)-3-Hydroxyisobutyryl-CoA. 2-Methylprop-2-enoyl-CoA + H2O <=> (S)-3-Hydroxyisobutyryl-CoA (R04224, EC 4.2.1.17). Catalysed by enoyl-CoA hydratase: paaF, Hsero_4136.
(S)-3-Hydroxyisobutyrate <=> (S)-Methylmalonate semialdehyde. (S)-3-Hydroxyisobutyrate + NAD+ <=> (S)-Methylmalonate semialdehyde + NADH + H+ (R05066, EC 1.1.1.31). Catalysed by 3-hydroxyisobutyrate dehydrogenase: mmsB (Hsero_0959), mmsB (Hsero_3066).
(S)-Methylmalonate semialdehyde <=> Propanoyl-CoA. (S)-Methylmalonate semialdehyde + CoA + NAD+ <=> Propanoyl-CoA + CO2 + NADH + H+ (R00935, EC 1.2.1.27). Catalysed by malonate-semialdehyde dehydrogenase (acetylating) / methylmalonate-semialdehyde dehydrogenase: mmsA, Hsero_4648, Hsero_4798.
(S)-Methylmalonate semialdehyde <=> Methylmalonate. (S)-Methylmalonate semialdehyde + NAD+ + H2O <=> Methylmalonate + NADH + H+ (R03869, EC 1.2.1.3). Catalysed by aldehyde dehydrogenase (NAD+): Hsero_0960, Hsero_1022, betB, Hsero_2254.
(S)-Methylmalonate semialdehyde <=> L-3-Aminoisobutanoate. L-Alanine + (S)-Methylmalonate semialdehyde <=> Pyruvate + L-3-Aminoisobutanoate (R04187, EC 2.6.1.18). Catalysed by beta-alanine--pyruvate transaminase: Hsero_4647.
Phosphatidylcholine <=> Phosphatidate. Phosphatidylcholine + H2O <=> Phosphatidate + Choline (R01310, EC 3.1.4.4). Catalysed by phospholipase D1/2: cls (Hsero_2476).
D-Phenylalanine <=> Phenylpyruvate. D-Phenylalanine + H2O + Quinone <=> Phenylpyruvate + Ammonia + Hydroquinone (R01374, EC 1.4.5.1). Catalysed by D-amino-acid dehydrogenase: dadA (Hsero_0324), dadA (Hsero_1447), dadA (Hsero_1684), dadA (Hsero_2240), dadA (Hsero_4591).
Phenylpyruvate <=> 2-Hydroxyphenylacetate. Phenylpyruvate + Oxygen <=> 2-Hydroxyphenylacetate + CO2 (R01372, EC 1.13.11.27). Catalysed by 4-hydroxyphenylpyruvate dioxygenase: Hsero_1676, Hsero_3767.
D-Phenylalanine <=> Phenylpyruvate. D-Phenylalanine + 2-Oxoglutarate <=> Phenylpyruvate + D-Glutamate (R01582, EC 2.6.1.21). Catalysed by D-alanine transaminase: Hsero_4778.
2-Phenylacetamide <=> Phenylacetic acid. 2-Phenylacetamide + H2O <=> Phenylacetic acid + Ammonia (R02540, EC 3.5.1.4). Catalysed by amidase: Hsero_0012, Hsero_0569, Hsero_0933, Hsero_1342, amiE (Hsero_2630), Hsero_3005, Hsero_4375.
Phenylacetic acid <=> Phenylacetaldehyde. Phenylacetaldehyde + NAD+ + H2O <=> Phenylacetic acid + NADH + H+ (R02536, EC 1.2.1.39). Catalysed by phenylacetaldehyde dehydrogenase: Hsero_3954.
Benzene-1,2,4-triol <=> 2-Maleylacetate. Benzene-1,2,4-triol + Oxygen <=> 2-Maleylacetate (R03891, EC 1.13.11.37). Catalysed by hydroxyquinol 1,2-dioxygenase: Hsero_3722.
Benzene-1,2,4-triol <=> 3-Hydroxy-cis,cis-muconate. Benzene-1,2,4-triol + Oxygen <=> 3-Hydroxy-cis,cis-muconate (R04061, EC 1.13.11.37). Catalysed by hydroxyquinol 1,2-dioxygenase: Hsero_3722.
3-Fumarylpyruvate <=> Fumarate + Pyruvate. 3-Fumarylpyruvate + H2O <=> Fumarate + Pyruvate (R01085, EC 3.7.1.20). Catalysed by fumarylpyruvate hydrolase: Hsero_3578.
L-Phenylalanine <=> 2-Phenylacetamide. L-Phenylalanine + Oxygen <=> 2-Phenylacetamide + CO2 (R00698, EC 1.11.1.21). Catalysed by catalase-peroxidase: katG (Hsero_1242).
L-Phenylalanine <=> L-Tyrosine. Tetrahydrobiopterin + L-Phenylalanine + Oxygen <=> Dihydrobiopterin + L-Tyrosine + H2O (R01795, EC 1.14.16.1). Catalysed by phenylalanine-4-hydroxylase: phhA (Hsero_4280).
4-Hydroxyphenylacetaldehyde <=> 4-Hydroxyphenylacetate. 4-Hydroxyphenylacetaldehyde + NAD+ + H2O <=> 4-Hydroxyphenylacetate + NADH + H+ (R02695, EC 1.2.1.39). Catalysed by phenylacetaldehyde dehydrogenase: Hsero_3954.
4-Hydroxyphenylacetate <=> 3,4-Dihydroxyphenylacetate. 4-Hydroxyphenylacetate + Oxygen + NADH + H+ <=> 3,4-Dihydroxyphenylacetate + NAD+ + H2O (R02698, EC 1.14.14.9). Catalysed by flavin reductase (NADH): Hsero_1338, Hsero_1480.
Mandelonitrile <=> Prunasin. Prunasin + H2O <=> Mandelonitrile + D-Glucose (R02558, EC 3.2.1.21). Catalysed by beta-glucosidase: bglX (Hsero_4783).
Prunasin <=> Amygdalin. Prunasin + D-Glucose <=> Amygdalin + H2O (R02985, EC 3.2.1.21). Catalysed by beta-glucosidase: bglX.
Quercetin <=> Isoquercitrin. Isoquercitrin + H2O <=> Quercetin + beta-D-Glucose (R13065, EC 3.2.1.21). Catalysed by beta-glucosidase: bglX.
Ferulate <=> Feruloyl-CoA. Ferulate + CoA + ATP <=> Feruloyl-CoA + Products of ATP breakdown (R05744, EC 6.2.1.34). Catalysed by trans-feruloyl-CoA synthase: Hsero_4007.
4-Coumaryl alcohol <=> p-Hydroxyphenyl lignin (R04007, EC 1.11.1.21). Catalysed by catalase-peroxidase: katG.
Coniferyl alcohol <=> Guaiacyl lignin (R02596, EC 1.11.1.21). Catalysed by catalase-peroxidase: katG.
Sinapyl alcohol <=> Syringyl lignin (R03919, EC 1.11.1.21). Catalysed by catalase-peroxidase: katG.
Itaconate <=> Itaconyl-CoA. ATP + Itaconate + CoA <=> ADP + Orthophosphate + Itaconyl-CoA (R02404, EC 6.2.1.5). Catalysed by succinyl-CoA synthetase alpha subunit: sucD; succinyl-CoA synthetase beta subunit: sucC.
Itaconate <=> Itaconyl-CoA. Succinyl-CoA + Itaconate <=> Succinate + Itaconyl-CoA (R02407, EC 2.8.3.-). Catalysed by itaconate CoA-transferase: caiB.
2-Deoxy-5-keto-D-gluconic acid 6-phosphate <=> 2-Deoxy-5-keto-D-gluconic acid. 2-Deoxy-5-keto-D-gluconic acid + ATP <=> 2-Deoxy-5-keto-D-gluconic acid 6-phosphate + ADP (R05661, EC 2.7.1.92). Catalysed by 5-dehydro-2-deoxygluconokinase: iolC (Hsero_2427).
D-Ribulose 5-phosphate <=> D-Ribulose. ATP + D-Ribulose <=> ADP + D-Ribulose 5-phosphate (R01526, EC 2.7.1.47). Catalysed by D-ribulokinase: araB (Hsero_1066).
D-Ribulose <=> Ribitol. Ribitol + NAD+ <=> D-Ribulose + NADH + H+ (R01895, EC 1.1.1.56). Catalysed by ribitol 2-dehydrogenase: rbtD (Hsero_1065).
GTP <=> Guanosine 3'-diphosphate 5'-triphosphate. ATP + GTP <=> AMP + Guanosine 3'-diphosphate 5'-triphosphate (R00429, EC 2.7.6.5). Catalysed by GTP pyrophosphokinase: relA (Hsero_1973); GTP diphosphokinase / guanosine-3',5'-bis(diphosphate) 3'-diphosphatase: spoT (Hsero_2128).
Guanosine 3'-diphosphate 5'-triphosphate <=> Guanosine 3',5'-bis(diphosphate). Guanosine 3'-diphosphate 5'-triphosphate + H2O <=> Guanosine 3',5'-bis(diphosphate) + Orthophosphate (R03409, EC 3.6.1.11, 3.6.1.40). Catalysed by exopolyphosphatase / guanosine-5'-triphosphate,3'-diphosphate pyrophosphatase: ppx (Hsero_1891).
Guanosine 3',5'-bis(diphosphate) <=> GDP. Guanosine 3',5'-bis(diphosphate) + H2O <=> GDP + Diphosphate (R00336, EC 3.1.7.2). Catalysed by GTP diphosphokinase / guanosine-3',5'-bis(diphosphate) 3'-diphosphatase: spoT.
GDP <=> GTP. GTP + Pyruvate <=> GDP + Phosphoenolpyruvate (R00430, EC 2.7.1.40). Catalysed by pyruvate kinase: pykA.
GTP <=> 3',5'-Cyclic GMP. GTP <=> 3',5'-Cyclic GMP + Diphosphate (R00434, EC 4.6.1.1). Catalysed by adenylate cyclase: cyaA (Hsero_0301).
3',5'-Cyclic GMP <=> GMP. 3',5'-Cyclic GMP + H2O <=> GMP (R01234, EC 3.1.4.17). Catalysed by 3',5'-cyclic-nucleotide phosphodiesterase: Hsero_0309.
Xanthosine 5'-phosphate <=> Xanthosine. Xanthosine 5'-phosphate + H2O <=> Xanthosine + Orthophosphate (R02719, EC 3.1.3.5). Catalysed by 5'-nucleotidase: Hsero_4237; 5'/3'-nucleotidase: surE.
Xanthosine <=> Xanthine. Xanthosine + Orthophosphate <=> Xanthine + alpha-D-Ribose 1-phosphate (R02297, EC 2.4.2.1). Catalysed by purine/pyrimidine-nucleoside phosphorylase: Hsero_1427.
dGTP <=> dGMP. dGTP + H2O <=> dGMP + Diphosphate (R01855, EC 3.6.1.-). Catalysed by XTP/dITP diphosphohydrolase: Hsero_2134.
dGTP <=> Deoxyguanosine. dGTP + H2O <=> Deoxyguanosine + Triphosphate (R01856, EC 3.1.5.1). Catalysed by dGTPase: dgt (Hsero_4185).
Deoxyguanosine <=> dGMP. dGMP + H2O <=> Deoxyguanosine + Orthophosphate (R01968, EC 3.1.3.5). Catalysed by 5'-nucleotidase: Hsero_4237; 5'/3'-nucleotidase: surE.
Dihydrofolate <=> Folate. Dihydrofolate + NAD+ <=> Folate + NADH + H+ (R02235, EC 1.5.1.3). Catalysed by dihydrofolate reductase: folA.
Folate <=> Tetrahydrofolate. Tetrahydrofolate + 2 NAD+ <=> Folate + 2 NADH + 2 H+ (R00937, EC 1.5.1.3). Catalysed by dihydrofolate reductase: folA.
Tetrahydrofolate <=> 10-Formyltetrahydrofolate. 10-Formyltetrahydrofolate + H2O <=> Formate + Tetrahydrofolate (R00944, EC 3.5.1.10). Catalysed by formyltetrahydrofolate deformylase: purU (Hsero_1593).
Folinic acid <=> 5,10-Methenyltetrahydrofolate. ATP + Folinic acid + H+ <=> ADP + Orthophosphate + 5,10-Methenyltetrahydrofolate (R02301, EC 6.3.3.2). Catalysed by 5-formyltetrahydrofolate cyclo-ligase: Hsero_4286.
Tetrahydrofolate <=> 10-Formyltetrahydrofolate. L-Methionyl-tRNA + 10-Formyltetrahydrofolate <=> Tetrahydrofolate + N-Formylmethionyl-tRNA (R03940, EC 2.1.2.9). Catalysed by methionyl-tRNA formyltransferase: fmt (Hsero_2086), fmt (Hsero_4351).
Tetrahydrofolate <=> 5,10-Methenyltetrahydrofolate. 5'-Phosphoribosylglycinamide + 5,10-Methenyltetrahydrofolate + H2O <=> 5'-Phosphoribosyl-N-formylglycinamide + Tetrahydrofolate (R04326, EC 2.1.2.2). Catalysed by phosphoribosylglycinamide formyltransferase 1: purN.
Folate <=> Tetrahydrofolate. Tetrahydrofolate + 2 NADP+ <=> Folate + 2 NADPH + 2 H+ (R00940, EC 1.5.1.3). Catalysed by dihydrofolate reductase: folA.
Dihydrofolate <=> Folate. Dihydrofolate + NADP+ <=> Folate + NADPH + H+ (R02236, EC 1.5.1.3). Catalysed by dihydrofolate reductase: folA.
L-Methionine <=> Methanethiol. O-Acetyl-L-homoserine + Methanethiol <=> L-Methionine + Acetate (R00651, EC 2.5.1.49). Catalysed by O-acetylhomoserine (thiol)-lyase: Hsero_3285, metY (Hsero_3669).
Thiosulfate <=> Sulfite. Thiosulfate + Cyanide ion <=> Sulfite + Thiocyanate (R01931, EC 2.8.1.1). Catalysed by thiosulfate/3-mercaptopyruvate sulfurtransferase: sseA.
P1,P4-Bis(5'-adenosyl)tetraphosphate <=> ADP. P1,P4-Bis(5'-adenosyl)tetraphosphate + H2O <=> 2 ADP (R00125, EC 3.6.1.41). Catalysed by bis(5'-nucleosyl)-tetraphosphatase (symmetrical): apaH (Hsero_0471).
AMP <=> Adenine. AMP + H2O <=> Adenine + D-Ribose 5-phosphate (R00182, EC 3.2.2.4). Catalysed by AMP nucleosidase: amn (Hsero_3931).
AMP <=> Adenosine. ATP + Adenosine <=> ADP + AMP (R00185, EC 2.7.1.20). Catalysed by adenosine kinase: Hsero_0385.
Adenosine <=> Adenine. Adenosine + Orthophosphate <=> Adenine + alpha-D-Ribose 1-phosphate (R01561, EC 2.4.2.1). Catalysed by purine-nucleoside/S-methyl-5'-thioadenosine phosphorylase / adenosine deaminase: Hsero_3002; purine/pyrimidine-nucleoside phosphorylase: Hsero_1427.
ATP <=> 3',5'-Cyclic AMP. ATP <=> 3',5'-Cyclic AMP + Diphosphate (R00089, EC 4.6.1.1). Catalysed by adenylate cyclase: cyaA.
3',5'-Cyclic AMP <=> AMP. 3',5'-Cyclic AMP + H2O <=> AMP (R00191, EC 3.1.4.17, 3.1.4.53). Catalysed by 3',5'-cyclic-nucleotide phosphodiesterase: Hsero_0309; 3',5'-cyclic-AMP phosphodiesterase: Hsero_0602.
dATP <=> dADP. dATP + Pyruvate <=> dADP + Phosphoenolpyruvate (R01138, EC 2.7.1.40). Catalysed by pyruvate kinase: pykA.
dADP <=> dAMP. ATP + dAMP <=> ADP + dADP (R01547, EC 2.7.4.3). Catalysed by adenylate kinase: adk.
dAMP <=> Deoxyadenosine. dAMP + H2O <=> Deoxyadenosine + Orthophosphate (R02088, EC 3.1.3.5). Catalysed by 5'-nucleotidase: Hsero_4237; 5'/3'-nucleotidase: surE.
Dimethyl sulfone <=> Methanesulfonic acid. Dimethyl sulfone + 2 Reduced FMN + 2 Oxygen <=> Methanesulfonic acid + Formaldehyde + 2 FMN + 2 H2O (R10203, EC 1.14.14.35). Catalysed by dimethylsulfone monooxygenase: Hsero_0951.
Methanesulfonic acid <=> Sulfite. Methanesulfonic acid + Reduced FMN + Oxygen <=> FMN + Sulfite + H2O + Formaldehyde (R10206, EC 1.14.14.34, 1.14.14.5). Catalysed by FMN reductase: Hsero_0950, Hsero_1647; alkanesulfonate monooxygenase: ssuD (Hsero_1573), ssuD (Hsero_1649).
Cob(I)yrinate a,c diamide <=> Adenosyl cobyrinate a,c diamide. Cob(I)yrinate a,c diamide + ATP <=> Adenosyl cobyrinate a,c diamide + Triphosphate (R05220, EC 2.5.1.17). Catalysed by cob(I)alamin adenosyltransferase: Hsero_3830; cob(I)alamin adenosyltransferase: cobA.
Hypoxanthine <=> Adenine. Adenine + H2O <=> Hypoxanthine + Ammonia (R01244, EC 3.5.4.2). Catalysed by adenine deaminase: add (Hsero_4254).
Dimethylallyl diphosphate <=> tRNA containing 6-isopentenyladenosine. Dimethylallyl diphosphate + tRNA adenine <=> Diphosphate + tRNA containing 6-isopentenyladenosine (R01122, EC 2.5.1.75). Catalysed by tRNA dimethylallyltransferase: miaA (Hsero_0833).
3-Methyl-2-oxobutanoic acid <=> L-Valine. L-Valine + Pyruvate <=> 3-Methyl-2-oxobutanoic acid + L-Alanine (R01215, EC 2.6.1.66). Catalysed by alanine-synthesizing transaminase: aspC.
D-Fructose <=> D-Fructose 6-phosphate. ATP + D-Fructose <=> ADP + D-Fructose 6-phosphate (R00760, EC 2.7.1.4). Catalysed by fructokinase: pfkB (Hsero_0438).
D-Fructose 1-phosphate <=> Glycerone phosphate. D-Fructose 1-phosphate <=> Glycerone phosphate + D-Glyceraldehyde (R02568, EC 4.1.2.13). Catalysed by fructose-bisphosphate aldolase, class II: fbaA.
D-Mannose <=> D-Mannose 6-phosphate. Protein N(pi)-phospho-L-histidine + D-Mannose <=> Protein histidine + D-Mannose 6-phosphate (R02630, EC 2.7.1.191). Catalysed by mannose PTS system EIIA component: pts (Hsero_0088).
alpha-D-Glucose <=> beta-D-Glucose (R01602, EC 5.1.3.3). Catalysed by aldose 1-epimerase: galM.
beta-D-Glucose <=> beta-D-Glucose 6-phosphate. ATP + beta-D-Glucose <=> ADP + beta-D-Glucose 6-phosphate (R01600, EC 2.7.1.2). Catalysed by glucokinase: glk.
CTP <=> CMP. CTP + H2O <=> CMP + Diphosphate (R00515, EC 3.6.1.-). Catalysed by nucleoside triphosphate pyrophosphatase: maf (Hsero_3563).
CMP <=> Cytidine. CMP + H2O <=> Cytidine + Orthophosphate (R00511, EC 3.1.3.5). Catalysed by 5'-nucleotidase: Hsero_4237; 5'/3'-nucleotidase: surE.
Cytidine <=> Cytosine. Cytidine + Orthophosphate <=> Cytosine + alpha-D-Ribose 1-phosphate (R02296, EC 2.4.2.2). Catalysed by purine/pyrimidine-nucleoside phosphorylase: Hsero_1427.
CDP <=> CMP. ATP + CMP <=> ADP + CDP (R00512, EC 2.7.4.25). Catalysed by CMP/dCMP kinase: cmk (Hsero_3690).
dCTP <=> dCMP. dCTP + H2O <=> dCMP + Diphosphate (R01668, EC 3.6.1.12). Catalysed by dCTP diphosphatase: Hsero_0516.
dCTP <=> dUTP. dCTP + H2O <=> dUTP + Ammonia (R02325, EC 3.5.4.13). Catalysed by dCTP deaminase: dcd (Hsero_3455).
dUDP <=> dUMP. ATP + dUMP <=> ADP + dUDP (R02098, EC 2.7.4.9). Catalysed by dTMP kinase: tmk.
D-Lysine <=> 6-Amino-2-oxohexanoate. D-Lysine + 2-Oxo acid <=> 6-Amino-2-oxohexanoate + D-Amino acid (R02851, EC 2.6.1.21). Catalysed by D-alanine transaminase: Hsero_4778.
Cadaverine <=> 5-Aminopentanal. Cadaverine + H2O + Oxygen <=> 5-Aminopentanal + Ammonia + Hydrogen peroxide (R06740, EC 1.4.3.21). Catalysed by primary-amine oxidase: tynA (Hsero_3531).
L-Pipecolate <=> Delta1-Piperideine-2-carboxylate. L-Pipecolate + NAD+ <=> Delta1-Piperideine-2-carboxylate + NADH + H+ (R02201, EC 1.5.1.1). Catalysed by 1-piperideine-2-carboxylate/1-pyrroline-2-carboxylate reductase [NAD(P)H]: Hsero_0176.
D-Serine <=> Pyruvate. D-Serine <=> Pyruvate + Ammonia (R00221, EC 4.3.1.18). Catalysed by D-serine dehydratase: dsd (Hsero_1748).
L-Serine <=> 5,10-Methylenetetrahydromethanopterin. L-Serine + 5,6,7,8-Tetrahydromethanopterin <=> 5,10-Methylenetetrahydromethanopterin + Glycine + H2O (R09099, EC 2.1.2.1). Catalysed by glycine hydroxymethyltransferase: glyA.
N-Acetyl-D-glucosamine <=> N-Acetyl-alpha-D-glucosamine 1-phosphate. N-Acetyl-D-glucosamine + ATP <=> N-Acetyl-alpha-D-glucosamine 1-phosphate + ADP (R08968, EC 2.7.1.162, 2.7.1.-). Catalysed by N-acetylmuramate 1-kinase: Hsero_0704.
Chitobiose <=> N-Acetyl-D-glucosamine. Chitobiose + H2O <=> 2 N-Acetyl-D-glucosamine (R00022, EC 3.2.1.52). Catalysed by beta-N-acetylhexosaminidase: Hsero_1941.
Uroporphyrinogen I <=> Coproporphyrinogen I. Uroporphyrinogen I <=> Coproporphyrinogen I + 4 CO2 (R04972, EC 4.1.1.37). Catalysed by uroporphyrinogen decarboxylase: hemE.
Protoporphyrin <=> Magnesium protoporphyrin. ATP + Protoporphyrin + Magnesium cation + H2O <=> ADP + Orthophosphate + Magnesium protoporphyrin + 2 H+ (R03877, EC 6.6.1.1). Catalysed by magnesium chelatase subunit D: chlI (Hsero_2656).
Heme <=> Heme O. Heme + H2O + trans,trans-Farnesyl diphosphate <=> Heme O + Diphosphate (R07411, EC 2.5.1.141). Catalysed by heme o synthase: ctaB (Hsero_4152).
Heme O <=> Heme A. Heme O + H2O + 2 Acceptor <=> Heme A + 2 Reduced acceptor (R07412, EC 1.17.99.9). Catalysed by heme a synthase: ctaA (Hsero_4153).
L-Proline <=> 1-Pyrroline-2-carboxylate. L-Proline + NAD+ <=> 1-Pyrroline-2-carboxylate + NADH + H+ (R01246, EC 1.5.1.1). Catalysed by 1-piperideine-2-carboxylate/1-pyrroline-2-carboxylate reductase [NAD(P)H]: Hsero_0176.
L-Proline <=> 1-Pyrroline-2-carboxylate. L-Proline + NADP+ <=> 1-Pyrroline-2-carboxylate + NADPH + H+ (R01249, EC 1.5.1.1). Catalysed by 1-piperideine-2-carboxylate/1-pyrroline-2-carboxylate reductase [NAD(P)H]: Hsero_0176.
Hydroxyproline <=> L-1-Pyrroline-3-hydroxy-5-carboxylate. Hydroxyproline + NAD+ <=> L-1-Pyrroline-3-hydroxy-5-carboxylate + NADH + H+ (R03291, EC 1.5.1.2). Catalysed by pyrroline-5-carboxylate reductase: proC.
Hydroxyproline <=> L-1-Pyrroline-3-hydroxy-5-carboxylate. Hydroxyproline + NADP+ <=> L-1-Pyrroline-3-hydroxy-5-carboxylate + NADPH + H+ (R03293, EC 1.5.1.2). Catalysed by pyrroline-5-carboxylate reductase: proC.
L-Proline <=> D-Proline (R01255, EC 5.1.1.4). Catalysed by proline racemase: Hsero_0175.
alpha-D-Ribose 1-phosphate <=> D-Ribose 5-phosphate (R01057, EC 5.4.2.2). Catalysed by phosphoglucomutase: pgm; phosphomannomutase / phosphoglucomutase: cpsG.
UMP <=> UTP. UTP + H2O <=> UMP + Diphosphate (R00662, EC 3.6.1.-). Catalysed by nucleoside triphosphate pyrophosphatase: maf.
UMP <=> Uridine. UMP + H2O <=> Uridine + Orthophosphate (R00963, EC 3.1.3.5). Catalysed by 5'-nucleotidase: Hsero_4237; 5'/3'-nucleotidase: surE.
UMP <=> Uracil. UMP + Diphosphate <=> Uracil + 5-Phospho-alpha-D-ribose 1-diphosphate (R00966, EC 2.4.2.9). Catalysed by uracil phosphoribosyltransferase: upp (Hsero_0700); pyrimidine operon attenuation protein / uracil phosphoribosyltransferase: pyrR (Hsero_0466).
Riboflavin <=> FMN. FMN + H2O <=> Riboflavin + Orthophosphate (R00548, EC 3.1.3.102). Catalysed by FMN hydrolase / 5-amino-6-(5-phospho-D-ribitylamino)uracil phosphatase: Hsero_0610.
Thiamin diphosphate <=> Thiamin monophosphate. Thiamin diphosphate + H2O <=> Thiamin monophosphate + Orthophosphate (R00615, EC 3.6.1.-). Catalysed by ribosome biogenesis GTPase / thiamine phosphate phosphatase: Hsero_1431.
Thiamin diphosphate <=> Thiamin triphosphate. Thiamin diphosphate + ADP <=> Thiamin triphosphate + AMP (R11319, EC 2.7.4.3). Catalysed by adenylate kinase: adk.
1-Phosphatidyl-D-myo-inositol <=> Inositol 1-phosphate. 1-Phosphatidyl-D-myo-inositol + H2O <=> Inositol 1-phosphate + 1,2-Diacyl-sn-glycerol (R03332, EC 3.1.4.3). Catalysed by phospholipase C: plcN (Hsero_2607).
Inositol 1-phosphate <=> myo-Inositol. Inositol 1-phosphate + H2O <=> myo-Inositol + Orthophosphate (R01185, EC 3.1.3.25). Catalysed by myo-inositol-1(or 4)-monophosphatase: suhB.
myo-Inositol <=> 2,4,6/3,5-Pentahydroxycyclohexanone. myo-Inositol + NAD+ <=> 2,4,6/3,5-Pentahydroxycyclohexanone + NADH + H+ (R01183, EC 1.1.1.18). Catalysed by myo-inositol 2-dehydrogenase / D-chiro-inositol 1-dehydrogenase: Hsero_2421, Hsero_2422.
2,4,6/3,5-Pentahydroxycyclohexanone <=> 3D-3,5/4-Trihydroxycyclohexane-1,2-dione. 2,4,6/3,5-Pentahydroxycyclohexanone <=> 3D-3,5/4-Trihydroxycyclohexane-1,2-dione + H2O (R02782, EC 4.2.1.44). Catalysed by inosose dehydratase: iolE (Hsero_2429).
3D-3,5/4-Trihydroxycyclohexane-1,2-dione <=> 5-Deoxy-D-glucuronate. 3D-3,5/4-Trihydroxycyclohexane-1,2-dione + H2O <=> 5-Deoxy-D-glucuronate (R08603, EC 3.7.1.22). Catalysed by 3D-(3,5/4)-trihydroxycyclohexane-1,2-dione acylhydrolase (decyclizing): iolD (Hsero_2428).
5-Deoxy-D-glucuronate <=> 2-Deoxy-5-keto-D-gluconic acid (R08503, EC 5.3.1.30). Catalysed by 5-deoxy-glucuronate isomerase: iolB (Hsero_2430).
Menaquinone <=> Menaquinol. Menaquinone + H+ + NADH <=> Menaquinol + NAD+ (R02964, EC 1.6.5.2). Catalysed by NAD(P)H dehydrogenase (quinone): wrbA (Hsero_3306), wrbA (Hsero_3573).
4-Hydroxybenzoate <=> 4-Hydroxybenzaldehyde. 4-Hydroxybenzaldehyde + NAD+ + H2O <=> 4-Hydroxybenzoate + NADH + H+ (R01293, EC 1.2.1.28). Catalysed by benzaldehyde dehydrogenase (NAD): vdh, Hsero_4584.
4-Hydroxybenzoate <=> 3,4-Dihydroxybenzoate. 4-Hydroxybenzoate + Oxygen + NADPH + H+ <=> 3,4-Dihydroxybenzoate + NADP+ + H2O (R01298, EC 1.14.13.2). Catalysed by p-hydroxybenzoate 3-monooxygenase: pobB (Hsero_3983).
2-Polyprenyl-6-methoxyphenol <=> 2-Polyprenyl-6-methoxy-1,4-benzoquinone. 2-Polyprenyl-6-methoxyphenol + Oxygen <=> 2-Polyprenyl-6-methoxy-1,4-benzoquinone + H2O (R08773, EC 1.14.13.-). Catalysed by 2-octaprenyl-6-methoxyphenol hydroxylase: ubiH.
2-Polyprenyl-6-methoxy-1,4-benzoquinone <=> 2-Polyprenyl-3-methyl-6-methoxy-1,4-benzoquinone. 2-Polyprenyl-6-methoxy-1,4-benzoquinone + S-Adenosyl-L-methionine <=> 2-Polyprenyl-3-methyl-6-methoxy-1,4-benzoquinone + S-Adenosyl-L-homocysteine (R08774). Catalysed by demethylmenaquinone methyltransferase / 2-methoxy-6-polyprenyl-1,4-benzoquinol methylase: ubiE.
2-Polyprenyl-3-methyl-6-methoxy-1,4-benzoquinone <=> 2-Polyprenyl-3-methyl-5-hydroxy-6-methoxy-1,4-benzoquinone. 2-Polyprenyl-3-methyl-6-methoxy-1,4-benzoquinone + Reduced acceptor + Oxygen <=> 2-Polyprenyl-3-methyl-5-hydroxy-6-methoxy-1,4-benzoquinone + Acceptor + H2O (R08775, EC 1.14.13.-). Catalysed by 3-demethoxyubiquinol 3-hydroxylase: ubiF.
Links Ubiquinol and Ubiquinone. 2 Ubiquinol + Oxygen + 4 H+ <=> 2 Ubiquinone + 2 H2O + 4 H+ (R11325, EC 7.1.1.7). Catalysed by cytochrome bd ubiquinol oxidase subunit I: cydA (Hsero_3057); cytochrome bd ubiquinol oxidase subunit II: cydB (Hsero_3058).
Links Ubiquinol and Ubiquinone. 2 Ubiquinol + Oxygen + 8 H+ <=> 2 Ubiquinone + 2 H2O + 8 H+ (R11335, EC 7.1.1.3). Catalysed by cytochrome o ubiquinol oxidase subunit II: cyoA (Hsero_2464); cytochrome o ubiquinol oxidase subunit I: cyoB (Hsero_2463).
meso-2,6-Diaminoheptanedioate <=> UDP-N-acetylmuramoyl-L-alanyl-gamma-D-glutamyl-meso-2,6-diaminopimelate. ATP + UDP-N-acetylmuramoyl-L-alanyl-D-glutamate + meso-2,6-Diaminoheptanedioate <=> ADP + Orthophosphate + UDP-N-acetylmuramoyl-L-alanyl-gamma-D-glutamyl-meso-2,6-diaminopimelate (R02788, EC 6.3.2.13). Catalysed by UDP-N-acetylmuramoyl-L-alanyl-D-glutamate--2,6-diaminopimelate ligase: murE (Hsero_0331).
UDP-N-acetylmuramoyl-L-alanyl-gamma-D-glutamyl-meso-2,6-diaminopimelate <=> UDP-N-acetylmuramoyl-L-alanyl-D-glutamyl-6-carboxy-L-lysyl-D-alanyl-D-alanine. ATP + UDP-N-acetylmuramoyl-L-alanyl-gamma-D-glutamyl-meso-2,6-diaminopimelate + D-Alanyl-D-alanine <=> ADP + Orthophosphate + UDP-N-acetylmuramoyl-L-alanyl-D-glutamyl-6-carboxy-L-lysyl-D-alanyl-D-alanine (R04617, EC 6.3.2.10). Catalysed by UDP-N-acetylmuramoyl-tripeptide--D-alanyl-D-alanine ligase: murF (Hsero_0332).
UDP-N-acetylmuramoyl-L-alanyl-D-glutamyl-6-carboxy-L-lysyl-D-alanyl-D-alanine <=> Undecaprenyl-diphospho-N-acetylmuramoyl-L-alanyl-D-glutamyl-meso-2,6-diaminopimeloyl-D-alanyl-D-alanine. UDP-N-acetylmuramoyl-L-alanyl-D-glutamyl-6-carboxy-L-lysyl-D-alanyl-D-alanine + di-trans,poly-cis-Undecaprenyl phosphate <=> UMP + Undecaprenyl-diphospho-N-acetylmuramoyl-L-alanyl-D-glutamyl-meso-2,6-diaminopimeloyl-D-alanyl-D-alanine (R05630, EC 2.7.8.13). Catalysed by phospho-N-acetylmuramoyl-pentapeptide-transferase: mraY (Hsero_0333).
Undecaprenyl-diphospho-N-acetylmuramoyl-L-alanyl-D-glutamyl-meso-2,6-diaminopimeloyl-D-alanyl-D-alanine <=> Undecaprenyl-diphospho-N-acetylmuramoyl-(N-acetylglucosamine)-L-alanyl-D-glutamyl-meso-2,6-diaminopimeloyl-D-alanyl-D-alanine. Undecaprenyl-diphospho-N-acetylmuramoyl-L-alanyl-D-glutamyl-meso-2,6-diaminopimeloyl-D-alanyl-D-alanine + UDP-N-acetyl-alpha-D-glucosamine <=> Undecaprenyl-diphospho-N-acetylmuramoyl-(N-acetylglucosamine)-L-alanyl-D-glutamyl-meso-2,6-diaminopimeloyl-D-alanyl-D-alanine + UDP (R05032, EC 2.4.1.227). Catalysed by UDP-N-acetylglucosamine--N-acetylmuramyl-(pentapeptide) pyrophosphoryl-undecaprenol N-acetylglucosamine transferase: murG (Hsero_0336).
Sucrose <=> D-Glucose + D-Fructose. Sucrose + H2O <=> D-Fructose + D-Glucose (R00801, EC 3.2.1.20). Catalysed by alpha-glucosidase: Hsero_4108.
UDP-glucose <=> alpha,alpha'-Trehalose 6-phosphate. UDP-glucose + alpha-D-Glucose 6-phosphate <=> UDP + alpha,alpha'-Trehalose 6-phosphate (R02737, EC 2.4.1.15). Catalysed by trehalose 6-phosphate synthase: otsA (Hsero_0196).
alpha,alpha'-Trehalose 6-phosphate <=> alpha,alpha-Trehalose. alpha,alpha'-Trehalose 6-phosphate + H2O <=> alpha,alpha-Trehalose + Orthophosphate (R02778, EC 3.1.3.12). Catalysed by trehalose 6-phosphate phosphatase: otsB (Hsero_0194).
Cellobiose <=> D-Glucose. Cellobiose + H2O <=> 2 D-Glucose (R00306, EC 3.2.1.21). Catalysed by beta-glucosidase: bglX.
Cellodextrin <=> Cellobiose. Cellodextrin + (n-2) H2O <=> (n-2) D-Glucose + Cellobiose (R02887, EC 3.2.1.21). Catalysed by beta-glucosidase: bglX.
beta-D-Glucoside <=> D-Glucose. beta-D-Glucoside + H2O <=> D-Glucose + ROH (R03527, EC 3.2.1.21). Catalysed by beta-glucosidase: bglX.
D-Glucuronolactone <=> D-Glucarate. D-Glucuronolactone + NAD+ + 2 H2O <=> D-Glucarate + NADH + H+ (R02957, EC 1.2.1.3). Catalysed by aldehyde dehydrogenase (NAD+): Hsero_0960, Hsero_1022, betB, Hsero_2254.
D-Glucarate <=> 5-Dehydro-4-deoxy-D-glucarate. D-Glucarate <=> 5-Dehydro-4-deoxy-D-glucarate + H2O (R02752, EC 4.2.1.40). Catalysed by glucarate dehydratase: Hsero_1142, gudD (Hsero_1156).
5-Dehydro-4-deoxy-D-glucarate <=> 2,5-Dioxopentanoate. 5-Dehydro-4-deoxy-D-glucarate <=> 2,5-Dioxopentanoate + H2O + CO2 (R02279, EC 4.2.1.41). Catalysed by 5-dehydro-4-deoxyglucarate dehydratase: Hsero_3147.
D-Glucarate <=> 2-Dehydro-3-deoxy-D-glucarate. D-Glucarate <=> 2-Dehydro-3-deoxy-D-glucarate + H2O (R08056, EC 4.2.1.40). Catalysed by glucarate dehydratase: Hsero_1142, gudD.

Name of this pathway: Metabolic pathways - Herbaspirillum seropedicae SmR1
KEGG pathway hse01100
